Alanine and aspartate metabolism in Staphylococcus epidermidis FRI909
Subsystem of AGORA2 Staphylococcus epidermidis FRI909, a genome-scale metabolic model of Staphylococcus epidermidis FRI909, version 2.01. It holds 11 reactions and 9 genes.

- L-alanine + H2O + NAD+ => H+ + NADH + Ammonium + Pyruvate in the cytosol. L-alanine dehydrogenase (EC 1.4.1.1), encoded by 764544.3.1050.peg.
- 2-methyl-3-oxopropanoate + L-alanine <=> (S)-3-aminoisobutyric acid + Pyruvate in the cytosol. ala-L[c]:3-oxopropanoate aminotransferase (EC 2.6.1.18), encoded by WP_002457845.1. MetaNetX MNXR6030.
- L-alanine <=> D-alanine in the cytosol. Alanine Racemase (EC 5.1.1.1), encoded by 764544.3.2312.peg. Rhea 20252; KEGG R00401; MetaNetX MNXR95693.
- 2 D-alanine + ATP => ADP + D-Alanyl-D-alanine + H+ + phosphate in the cytosol. D-alanine--D-alanine ligase (EC 6.3.2.4), no gene assigned. MetaNetX MNXR614.
- 4-hydroxy-2-oxoglutarate(2-) + D-aspartate <=> erythro-4-hydroxy-L-glutamate(1-) + Oxaloacetate in the cytosol. D-Aspartate:2-oxoglutarate aminotransferase, encoded by WP_002457845.1.
- 2-Oxoglutarate + L-aspartate <=> L-glutamate + Oxaloacetate in the cytosol. Aspartate Transaminase (EC 2.6.1.1), encoded by 764544.3.1201.peg. Rhea 21827; KEGG R00355; MetaNetX MNXR96079.
- N-acetyl-L-aspartate(2-) + H2O => Acetate + L-aspartate in the cytosol. N-Acetyl-L-Aspartate Amidohydrolase (EC 3.5.1.15), encoded by GSEF_RS01445. MetaNetX MNXR101806.
- L-aspartate + ATP + L-citrulline => AMP + N(omega)-(L-Arginino)succinate + H+ + Diphosphate in the cytosol. Argininosuccinate Synthase (EC 6.3.4.5), encoded by 764544.3.69_23.peg. Rhea 10935; KEGG R01954; MetaNetX MNXR95949.
- N(omega)-(L-Arginino)succinate <=> L-arginine + Fumarate in the cytosol. Argininosuccinate Lyase (EC 4.3.2.1), encoded by 764544.3.2097_25.peg or 764544.3.70_26.peg. Rhea 24023; KEGG R01086; MetaNetX MNXR95948.
- L-aspartate + ATP + L-glutamine + H2O => AMP + L-asparagine + L-glutamate + H+ + Diphosphate in the cytosol. Asparagine Synthase (Glutamine-Hydrolysing) (EC 6.3.5.4), no gene assigned. Rhea 12231; KEGG R00578; MetaNetX MNXR96059.
- L-asparagine + H2O => L-aspartate + Ammonium in the cytosol. L-Asparagine Amidohydrolase / Cyanoamino Acid Metabolism / Nitrogen Metabolism Ec:3.5.1.1 Ec:3.5.1.38, encoded by 764544.3.839_15.peg. MetaNetX MNXR81754.

Genes: 764544.3.1050.peg, 764544.3.2312.peg, 764544.3.2097_25.peg, 764544.3.70_26.peg, 764544.3.69_23.peg, 764544.3.1201.peg, WP_002457845.1, GSEF_RS01445, 764544.3.839_15.peg